Limonene and pinene degradation in Pseudomonas putida KT2440
Subsystem of RA5 (SystemsBioinformatics/pub-data), a genome-scale metabolic model of Pseudomonas putida KT2440. It holds 9 reactions and 11 genes.

- H2O + NAD+ + Perillyl aldehyde => NADH + H+ + Perillic acid in the system. Aldehyde:NAD+ oxidoreductase (EC 1.2.1.3), encoded by PP_2487 or PP_3646 or PP_1948 or PP_0708 or PP_5372 or PP_2694 or PP_5120 or PP_5258.
- H2O + (4R,7R)-4-Isopropenyl-7-methyl-2-oxo-oxepanone => (3R)-6-Hydroxy-3-isopropenyl-heptanoate in the system. monoterpene epsilon-lactone hydrolase (EC 3.1.1.83), encoded by PP_4218 or PP_3812.
- H2O + (3S,6R)-6-Isopropenyl-3-methyl-2-oxo-oxepanone => (5R)-6-Hydroxy-5-isopropenyl-2-methylhexanoate in the system. isopropenylmethyloxepan-2-one lactonohydrolase (EC 3.1.1.83), encoded by PP_4218 or PP_3812.
- H2O + (4S,7R)-4-Isopropenyl-7-methyl-2-oxo-oxepanone => (3S)-6-Hydroxy-3-isopropenyl-heptanoate in the system. 4-isopropenyl-7-methyloxepan-2-one lactonohydrolase (EC 3.1.1.83), encoded by PP_4218 or PP_3812.
- H2O + (3S,6S)-6-Isopropenyl-3-methyl-2-oxo-oxepanone => (5S)-6-Hydroxy-5-isopropenyl-2-methylhexanoate in the system. monoterpene epsilon-lactone hydrolase (EC 3.1.1.83), encoded by PP_4218 or PP_3812.
- NADH + Oxygen + H+ + d-Limonene => H2O + NAD+ + Limonene-1,2-epoxide in the system. limonene 1,2-monooxygenase (EC 1.14.13.107), encoded by PP_3644.
- NADH + Oxygen + H+ + (-)-Limonene => H2O + NAD+ + (4S)-Limonene-1,2-epoxide in the system. (S)-limonene,NADH:oxygen oxidoreductase (EC 1.14.13.107), encoded by PP_3644.
- NADPH + Oxygen + H+ + (-)-Limonene => H2O + NADP+ + (4S)-Limonene-1,2-epoxide in the system. (S)-limonene,NADPH:oxygen oxidoreductase (EC 1.14.13.107), encoded by PP_3644.
- NADPH + Oxygen + H+ + d-Limonene => H2O + NADP+ + Limonene-1,2-epoxide in the system. limonene,NADPH:oxygen oxidoreductase (EC 1.14.13.107), encoded by PP_3644.